Path2Models BMID000000141381: Folate biosynthesis
Organism: Archaeoglobus veneficus (strain DSM 11195 / SNP6)
7 reactions and 11 genes.
The model assigns no subsystems; reactions are grouped by the KEGG pathway of their KEGG reaction, so a group may be only a fragment of its pathway. Arrows are two-way because the pipeline did not curate directions.

reaction | equation | compartment | EC | gene rule | PMID
MNXR61132_i: GTP 8,9-lyase (cyclic pyranopterin monophosphate-forming) | H2O + GTP <-> diphosphate(3-) + cyclic pyranopterin monophosphate hydrate | intracellular | 4.1.99.18 | moaA or moaC | -
MNXR61133_i: R09395 | cyclic pyranopterin monophosphate hydrate + 2 a sulfur acceptor <-> Molybdopterin | intracellular | - | ARCVE_RS01070 or ARCVE_RS01460 or ARCVE_RS09530 | -
MNXR19155_i: 7-carboxy-7-carbaguanine:ammonia ligase (ADP-forming) | H(+) + H2O + 7-cyano-7-deazaguanine + ADP + phosphate <-> NH4(+) + ATP + 7-carboxy-7-deazaguanine | intracellular | 6.3.4.20 | queC | -
MNXR467_i: 4-amino-4-deoxychorismate pyruvate-lyase | H(+) + pyruvate + 4-aminobenzoate <-> 4-amino-4-deoxychorismate(1-) | intracellular | 4.1.3.38 | MetaCyc_GHD5_1621_MONOMER | -
MNXR30623_i: chorismate:L-glutamine aminotransferase | chorismate(2-) + L-glutamine zwitterion <-> 4-amino-4-deoxychorismate(1-) + L-glutamate | intracellular | 2.6.1.85 | MetaCyc_GHD5_520_MONOMER or MetaCyc_GHD5_709_MONOMER or MetaCyc_GHD5_1329_MONOMER | -
MNXR4511_i: 2-amino-4-hydroxy-6-(erythro-1,2,3-trihydroxypropyl) dihydropteridine triphosphate lyase | H(+) + triphosphate(4-) + 6-pyruvoyl-5,6,7,8-tetrahydropterin <-> H(+) + 7,8-dihydroneopterin 3'-triphosphate(4-) | intracellular | 4.2.3.12 | queD | -
MNXR19140_i: 7,8-dihydroneopterin 3'-triphosphate acetaldehyde-lyase (6-carboxy-5,6,7,8-tetrahydropterin and triphosphate-forming) | H(+) + H2O + 7,8-dihydroneopterin 3'-triphosphate(4-) <-> 2 H(+) + 6-carboxy-5,6,7,8-tetrahydropterin + triphosphate(4-) + acetaldehyde | intracellular | 4.1.2.50 | queD | -